One subsystem of modelseedpy_model (C-CoMP-STC/GEM-mit1002), a genome-scale metabolic model of an organism or community that the file does not name: 12 reactions and 10 genes.
The model file names no subsystems; reactions are grouped by the subsystem or pathway that their identifiers have in BiGG, VMH, KEGG or MetaCyc, so a group may be only a fragment of its pathway.

- 2,3-Dihydroxy-3-methylvalerate + NADP <=> (R)-3-Hydroxy-3-methyl-2-oxopentanoate + NADPH + H+ in the cytosol. (R)-2,3-Dihydroxy-3-methylpentanoate:NADP+ oxidoreductase (isomerizing) (EC 1.1.1.86), encoded by 3924.
- Pyruvate + L-Valine <=> L-Alanine + 3-Methyl-2-oxobutanoate in the cytosol. L-Valine:pyruvate aminotransferase (EC 2.6.1.66), encoded by 2260.
- H2O + Acetyl-CoA + 3-Methyl-2-oxobutanoate => 2-Isopropylmalate + CoA + H+ in the cytosol. acetyl-CoA:3-methyl-2-oxobutanoate C-acetyltransferase (thioester-hydrolysing, carboxymethyl-forming) (EC 2.3.3.13, 4.1.3.12), encoded by 925.
- 2-Isopropylmalate <=> H2O + 2-Isopropylmaleate in the cytosol. 2-Isopropylmalate hydro-lyase (EC 4.2.1.33), encoded by (922 and 923) or 922 or 923.
- 3-Isopropylmalate <=> 2-Isopropylmaleate + H2O in the cytosol. 3-Isopropylmalate hydro-lyase (EC 4.2.1.33), encoded by (922 and 923) or 922 or 923.
- NAD + 3-Isopropylmalate <=> 2-isopropyl-3-oxosuccinate + NADH + H+ in the cytosol. 3-Isopropylmalate:NAD+ oxidoreductase (EC 1.1.1.85), encoded by 924.
- H+ + 2-isopropyl-3-oxosuccinate => CO2 + 4MOP in the cytosol. 2-Oxo-4-methyl-3-carboxypentanoate decarboxylation, no gene assigned.
- H2O + NAD + L-Isoleucine <=> NADH + NH3 + H+ + 3MOP in the cytosol. L-Isoleucine:NAD+ oxidoreductase(deaminating) (EC 1.4.1.9), encoded by 1120.
- 2,3-Dihydroxy-3-methylvalerate => H2O + 3MOP in the cytosol. (R)-2,3-Dihydroxy-3-methylpentanoate hydro-lyase (EC 4.2.1.9), encoded by 3920.
- NADH + CO2 + 2-Oxobutyrate <=> D-erythro-3-Methylmalate + NAD in the cytosol. (2R,3S)-3-methylmalate:NAD+ oxidoreductase (EC 1.1.1.85), encoded by 924.
- NADP + 2,3-Dihydroxy-isovalerate <=> 2-Oxo-3-hydroxyisovalerate + NADPH + H+ in the cytosol. (R)-2,3-Dihydroxy-3-methylbutanoate:NADP+ oxidoreductase (isomerizing) (EC 1.1.1.86), encoded by 3924.
- Pyruvate + H+ + 2-Oxobutyrate => 2-Aceto-2-hydroxybutanoate + CO2 in the cytosol. pyruvate:2-oxobutanoate acetaldehydetransferase (decarboxylating) (EC 2.2.1.6), encoded by 487 or 488.

Subsystem: Valine, leucine and isoleucine biosynthesis